Folate biosynthesis - Prochlorococcus sp. MIT 0801
KEGG pathway prm00790
Organism: Prochlorococcus sp. MIT 0801 (Prokaryotes > Bacteria > Cyanobacteriota > Prochlorococcus)
Projected from a reference pathway through KEGG orthologs, so not all of it need apply to this organism.
Class: Metabolism > Metabolism of cofactors and vitamins

PreQ1 biosynthesis, GTP => 7-Aminomethyl-7-deazaguanine (module M00988, complete in this genome)
1) GTP => Formamidopyrimidine nucleoside triphosphate. GTP + H2O <=> Formamidopyrimidine nucleoside triphosphate (R00428, EC 3.5.4.16). Catalysed by GTP cyclohydrolase IA: EW15_1950.
2) Formamidopyrimidine nucleoside triphosphate => 2,5-Diaminopyrimidine nucleoside triphosphate. Formamidopyrimidine nucleoside triphosphate + H2O <=> 2,5-Diaminopyrimidine nucleoside triphosphate + Formate (R05046, EC 3.5.4.16). Catalysed by GTP cyclohydrolase IA: EW15_1950.
3) 2,5-Diaminopyrimidine nucleoside triphosphate <=> 2,5-Diamino-6-(5'-triphosphoryl-3',4'-trihydroxy-2'-oxopentyl)-amino-4-oxopyrimidine (R05048, EC 3.5.4.16). Catalysed by GTP cyclohydrolase IA: EW15_1950.
4) 2,5-Diamino-6-(5'-triphosphoryl-3',4'-trihydroxy-2'-oxopentyl)-amino-4-oxopyrimidine => 7,8-Dihydroneopterin 3'-triphosphate. 7,8-Dihydroneopterin 3'-triphosphate + H2O <=> 2,5-Diamino-6-(5'-triphosphoryl-3',4'-trihydroxy-2'-oxopentyl)-amino-4-oxopyrimidine (R04639, EC 3.5.4.16). Catalysed by GTP cyclohydrolase IA: EW15_1950.
5) 7,8-Dihydroneopterin 3'-triphosphate => 6-Carboxy-5,6,7,8-tetrahydropterin. 7,8-Dihydroneopterin 3'-triphosphate + H2O <=> 6-Carboxy-5,6,7,8-tetrahydropterin + Acetaldehyde + Triphosphate (R09959, EC 4.1.2.50). Catalysed by 6-pyruvoyltetrahydropterin/6-carboxytetrahydropterin synthase: EW15_0194, EW15_0676.
6) 6-Carboxy-5,6,7,8-tetrahydropterin => 7-Carboxy-7-carbaguanine. 6-Carboxy-5,6,7,8-tetrahydropterin <=> 7-Carboxy-7-carbaguanine + Ammonia (R10002, EC 4.3.99.3). Catalysed by 7-carboxy-7-deazaguanine synthase: EW15_2249.
7) 7-Carboxy-7-carbaguanine => 7-Cyano-7-carbaguanine. 2 ATP + Ammonia + 7-Carboxy-7-carbaguanine <=> 2 AMP + 2 Diphosphate + 7-Cyano-7-carbaguanine (R09978, EC 6.3.4.20). Catalysed by 7-cyano-7-deazaguanine synthase: EW15_2250.
8) 7-Cyano-7-carbaguanine => 7-Aminomethyl-7-carbaguanine. 7-Aminomethyl-7-carbaguanine + 2 NADP+ <=> 7-Cyano-7-carbaguanine + 2 NADPH + 2 H+ (R07605, EC 1.7.1.13). Catalysed by 7-cyano-7-deazaguanine reductase: EW15_1913.

Tetrahydrofolate biosynthesis, GTP => THF (module M00126, partly present)
1) GTP => Formamidopyrimidine nucleoside triphosphate. Reaction R00428 (EW15_1950), as in step 1 of module M00988.
2) Formamidopyrimidine nucleoside triphosphate => 2,5-Diaminopyrimidine nucleoside triphosphate. Reaction R05046 (EW15_1950), as in step 2 of module M00988.
3) 2,5-Diaminopyrimidine nucleoside triphosphate => 2,5-Diamino-6-(5'-triphosphoryl-3',4'-trihydroxy-2'-oxopentyl)-amino-4-oxopyrimidine. Reaction R05048 (EW15_1950), as in step 3 of module M00988.
4) 2,5-Diamino-6-(5'-triphosphoryl-3',4'-trihydroxy-2'-oxopentyl)-amino-4-oxopyrimidine => 7,8-Dihydroneopterin 3'-triphosphate. Reaction R04639 (EW15_1950), as in step 4 of module M00988.
5) 7,8-Dihydroneopterin 3'-triphosphate => Dihydroneopterin phosphate. Reaction R04638. No gene is listed for this step.
6) Dihydroneopterin phosphate => 7,8-Dihydroneopterin. Reaction R04621. No gene is listed for this step.
7) 7,8-Dihydroneopterin => 6-(Hydroxymethyl)-7,8-dihydropterin. 7,8-Dihydroneopterin <=> Glycolaldehyde + 6-(Hydroxymethyl)-7,8-dihydropterin (R03504, EC 4.1.2.25). Catalysed by 7,8-dihydroneopterin aldolase/epimerase/oxygenase: EW15_0688.
8) 6-(Hydroxymethyl)-7,8-dihydropterin => 6-Hydroxymethyl-7,8-dihydropterin diphosphate. ATP + 6-(Hydroxymethyl)-7,8-dihydropterin <=> AMP + 6-Hydroxymethyl-7,8-dihydropterin diphosphate (R03503, EC 2.7.6.3). Catalysed by 2-amino-4-hydroxy-6-hydroxymethyldihydropteridine diphosphokinase: EW15_0380.
9) From the product of step 7: 6-(Hydroxymethyl)-7,8-dihydropterin => Dihydropteroate. 6-(Hydroxymethyl)-7,8-dihydropterin + 4-Aminobenzoate <=> Dihydropteroate + H2O (R03066, EC 2.5.1.15). Catalysed by dihydropteroate synthase: EW15_1079.
10) From the product of step 8: 6-Hydroxymethyl-7,8-dihydropterin diphosphate => Dihydropteroate. 6-Hydroxymethyl-7,8-dihydropterin diphosphate + 4-Aminobenzoate <=> Diphosphate + Dihydropteroate (R03067, EC 2.5.1.15). Catalysed by dihydropteroate synthase: EW15_1079.
11) Dihydropteroate => Dihydrofolate. ATP + Dihydropteroate + L-Glutamate <=> ADP + Orthophosphate + Dihydrofolate (R02237, EC 6.3.2.12, 6.3.2.17). Catalysed by dihydrofolate synthase / folylpolyglutamate synthase: EW15_1780.
12) Dihydrofolate <=> Tetrahydrofolate. Reaction R00936 or R00939. No gene is listed for this step.

Further reactions
- GTP => 2,5-Diamino-6-(5-phospho-D-ribosylamino)pyrimidin-4(3H)-one. GTP + 4 H2O <=> Formate + 2,5-Diamino-6-(5-phospho-D-ribosylamino)pyrimidin-4(3H)-one + 2 Orthophosphate (R00425, EC 3.5.4.25). Catalysed by 3,4-dihydroxy 2-butanone 4-phosphate synthase / GTP cyclohydrolase II: EW15_1006.
- 7,8-Dihydroneopterin 3'-triphosphate => 6-Pyruvoyltetrahydropterin. 7,8-Dihydroneopterin 3'-triphosphate <=> 6-Pyruvoyltetrahydropterin + Triphosphate (R04286, EC 4.2.3.12). Catalysed by 6-pyruvoyltetrahydropterin/6-carboxytetrahydropterin synthase: EW15_0194, EW15_0676.
- 7,8-Dihydroneopterin => 7,8-Dihydroxanthopterin. 7,8-Dihydroneopterin + Oxygen <=> 7,8-Dihydroxanthopterin + Formate + Glycolaldehyde (R11037, EC 1.13.11.81). Catalysed by 7,8-dihydroneopterin aldolase/epimerase/oxygenase: EW15_0688.
- 7,8-Dihydroneopterin <=> 7,8-Dihydromonapterin (R11073, EC 5.1.99.8). Catalysed by 7,8-dihydroneopterin aldolase/epimerase/oxygenase: EW15_0688.
- Tetrahydrofolate <=> THF-L-glutamate. ATP + Tetrahydrofolate + L-Glutamate <=> ADP + Orthophosphate + THF-L-glutamate (R00942, EC 6.3.2.17). Catalysed by dihydrofolate synthase / folylpolyglutamate synthase: EW15_1780.
- 4a-Hydroxytetrahydrobiopterin => Dihydrobiopterin. 4a-Hydroxytetrahydrobiopterin <=> Dihydrobiopterin + H2O (R04734, EC 4.2.1.96). Catalysed by 4a-hydroxytetrahydrobiopterin dehydratase: EW15_0588.
- Chorismate => 4-Amino-4-deoxychorismate. Chorismate + L-Glutamine <=> 4-Amino-4-deoxychorismate + L-Glutamate (R01716, EC 2.6.1.85). Catalysed by para-aminobenzoate synthetase component II: EW15_0274; para-aminobenzoate synthetase component I: EW15_2251.
- THF-polyglutamate <=> THF-polyglutamate. ATP + THF-polyglutamate(n) + L-Glutamate <=> ADP + Orthophosphate + THF-polyglutamate(n+1) (R04241, EC 6.3.2.17). Catalysed by dihydrofolate synthase / folylpolyglutamate synthase: EW15_1780.

Modules complete in this genome
- PreQ1 biosynthesis, GTP => 7-Aminomethyl-7-deazaguanine (M00988)
